ubiquinol-6 biosynthesis from 4-hydroxybenzoate (eukaryotic) in an organism or community that the file does not name
Subsystem of gapseq_com (YunliEricHsieh/IMIC), a genome-scale metabolic model of an organism or community that the file does not name. It holds 20 reactions and 28 genes.
The model file names no subsystems; reactions are grouped by the subsystem or pathway that their identifiers have in BiGG, VMH, KEGG or MetaCyc, so a group may be only a fragment of its pathway.

- 4-Hydroxybenzoate-c0 + all-trans-Hexaprenyl diphosphate-c0 -> H+-c0 + PPi-c0 + 3-Hexaprenyl-4-hydroxybenzoate-c0 in the c 8. R05616, encoded by HLX50_19435.
- H+-c0 + S-Adenosyl-homocysteine-c0 + 3-Hexaprenyl-4-hydroxy-5-methoxybenzoate-c0 -> S-Adenosyl-L-methionine-c0 + 3-Hexaprenyl-4,5-dihydroxybenzoate-c0 in the c 8. S-adenosyl-L-methionine:3-hexaprenyl-4,5-dihydroxylate O-methyltransferase, encoded by HLX50_09775 or HLX50_11705 or HLX50_18945.
- S-Adenosyl-L-methionine-c0 + 3-Hexaprenyl-4,5-dihydroxybenzoate-c0 -> H+-c0 + S-Adenosyl-homocysteine-c0 + 3-Hexaprenyl-4-hydroxy-5-methoxybenzoate-c0 in the c 8. S-adenosyl-L-methionine:3-hexaprenyl-4,5-dihydroxylate O-methyltransferase, encoded by (HLX50_02790 or HLX50_11605) and HLX50_07755 and HLX50_11730.
- Ubiquinone-9-c0 + S-Adenosyl-homocysteine-c0 -> S-Adenosyl-L-methionine-c0 + 3-Demethylubiquinone-9-c0 in the c 8. S-adenosyl-L-methionine:2-nonaprenyl-3-methyl-5-hydroxy-6-methoxy-1,4-benzoquinone 3-O-methyltransferase, encoded by HLX50_01035 or HLX50_03260 or HLX50_03455 or HLX50_14990 or HLX50_20295 or HLX50_22670 or HLX50_20085 or HLX50_22525.
- S-Adenosyl-L-methionine-c0 + 2-Hexaprenyl-6-methoxy-1,4-benzoquinone-c0 -> H+-c0 + S-Adenosyl-homocysteine-c0 + 2-Hexaprenyl-3-methyl-6-methoxy-1,4-benzoquinone-c0 in the c 8. R04983, encoded by HLX50_05355 or HLX50_09775 or HLX50_10420 or HLX50_18945 or HLX50_19225.
- H+-c0 + S-Adenosyl-homocysteine-c0 + Ubiquinol-8-c0 -> S-Adenosyl-L-methionine-c0 + 2-Octaprenyl-3-methyl-5-hydroxy-6-methoxy-1,4-benzoquinol-c0 in the c 8. 5-demethylubiquinone-8 methyltransferase, no gene assigned.
- S-Adenosyl-L-methionine-c0 + 2-Octaprenyl-6-methoxy-1,4-benzoquinone-c0 -> H+-c0 + S-Adenosyl-homocysteine-c0 + 2-Octaprenyl-3-methyl-6-methoxy-1,4-benzoquinone-c0 in the c 8. MNXR188982_c8, encoded by HLX50_05355 or HLX50_09775 or HLX50_19225.
- H+-c0 + S-Adenosyl-homocysteine-c0 + Ubiquinone-8-c0 -> S-Adenosyl-L-methionine-c0 + 2-Octaprenyl-3-methyl-5-hydroxy-6-methoxy-1,4-benzoquinone-c0 in the c 8. R05614, no gene assigned.
- S-Adenosyl-L-methionine-c0 + 3-Demethylubiquinone-9-c0 -> Ubiquinone-9-c0 + S-Adenosyl-homocysteine-c0 in the c 8. S-adenosyl-L-methionine:2-nonaprenyl-3-methyl-5-hydroxy-6-methoxy-1,4-benzoquinone 3-O-methyltransferase, encoded by HLX50_07305 or HLX50_07780.
- S-Adenosyl-homocysteine-c0 + Ubiquinone-6-c0 -> S-Adenosyl-L-methionine-c0 + 2-Hexaprenyl-3-methyl-5-hydroxy-6-methoxy-1,4-benzoquinone-c0 in the c 8. S-adenosyl-L-methionine:2-hexaprenyl-3-methyl-5-hydroxy-6-methoxy-1,4-benzoquinone 3-O-methyltransferase, encoded by HLX50_18905.
- S-Adenosyl-L-methionine-c0 + 2-Octaprenyl-3-methyl-5-hydroxy-6-methoxy-1,4-benzoquinol-c0 -> H+-c0 + S-Adenosyl-homocysteine-c0 + Ubiquinol-8-c0 in the c 8. 5-demethylubiquinone-8 methyltransferase, encoded by HLX50_03260 or HLX50_14990 or HLX50_20295 or HLX50_22670.
- H+-c0 + S-Adenosyl-homocysteine-c0 + 3-Polyprenyl-4-hydroxy-5-methoxybenzoate-c0 -> S-Adenosyl-L-methionine-c0 + 3-Polyprenyl-4,5-dihydroxybenzoate-c0 in the c 8. S-adenosyl-L-methionine:3-Polyprenyl-4,5-dihydroxylate 5-O-methyltransferase, encoded by HLX50_12035.
- S-Adenosyl-L-methionine-c0 + 2-Octaprenyl-6-methoxy-1,4-benzoquinol-c0 -> H+-c0 + S-Adenosyl-homocysteine-c0 + 2-Octaprenyl3-methyl-6-methoxy- 1,4-benzoquinol-c0 in the c 8. 2-OCTAPRENYL-METHOXY-BENZOQ-METH-RXN.c, encoded by HLX50_03260 or HLX50_14990 or HLX50_20295 or HLX50_22670.
- H+-c0 + S-Adenosyl-homocysteine-c0 + Q-c0 -> S-Adenosyl-L-methionine-c0 + 2-Polyprenyl-3-methyl-5-hydroxy-6-methoxy-1,4-benzoquinone-c0 in the c 8. R08781, no gene assigned.
- S-Adenosyl-L-methionine-c0 + 2-Octaprenyl-3-methyl-5-hydroxy-6-methoxy-1,4-benzoquinone-c0 -> H+-c0 + S-Adenosyl-homocysteine-c0 + Ubiquinone-8-c0 in the c 8. R05614, encoded by HLX50_07235.
- S-Adenosyl-L-methionine-c0 + 2-Hexaprenyl-3-methyl-5-hydroxy-6-methoxy-1,4-benzoquinone-c0 -> S-Adenosyl-homocysteine-c0 + Ubiquinone-6-c0 in the c 8. S-adenosyl-L-methionine:2-hexaprenyl-3-methyl-5-hydroxy-6-methoxy-1,4-benzoquinone 3-O-methyltransferase, encoded by HLX50_21315.
- S-Adenosyl-L-methionine-c0 + 3-Polyprenyl-4,5-dihydroxybenzoate-c0 -> H+-c0 + S-Adenosyl-homocysteine-c0 + 3-Polyprenyl-4-hydroxy-5-methoxybenzoate-c0 in the c 8. S-adenosyl-L-methionine:3-Polyprenyl-4,5-dihydroxylate 5-O-methyltransferase, encoded by HLX50_00875.
- S-Adenosyl-L-methionine-c0 + 2-Polyprenyl-6-methoxy-1,4-benzoquinone-c0 -> H+-c0 + S-Adenosyl-homocysteine-c0 + 2-Polyprenyl-3-methyl-6-methoxy-1,4-benzoquinone-c0 in the c 8. R08774, encoded by HLX50_20120.
- S-Adenosyl-L-methionine-c0 + 2-Polyprenyl-3-methyl-5-hydroxy-6-methoxy-1,4-benzoquinone-c0 -> H+-c0 + S-Adenosyl-homocysteine-c0 + Q-c0 in the c 8. R08781, encoded by HLX50_05355 or HLX50_09775 or HLX50_10420 or HLX50_18945 or HLX50_19225.
- 4-Hydroxybenzoate-c0 + Solanesyl diphosphate-c0 -> H+-c0 + PPi-c0 + Nonaprenyl-4-hydroxybenzoate-c0 in the c 8. solanesyl-diphosphate:4-hydroxybenzoate nonaprenyltransferase, encoded by HLX50_21220.

Genes: HLX50_02790, HLX50_11605, HLX50_07755, HLX50_11730, HLX50_05355, HLX50_09775, HLX50_10420, HLX50_18945, HLX50_19225, HLX50_19435, HLX50_07305, HLX50_07780, HLX50_21220, HLX50_03260, HLX50_14990, HLX50_20295, HLX50_22670, HLX50_07235, HLX50_21315, HLX50_00875, HLX50_20120, HLX50_11705, HLX50_01035, HLX50_03455, HLX50_20085, HLX50_22525, HLX50_18905, HLX50_12035